MacPyrAA_SEED_model (natJimenez/eukaryo_methods): NAD/NADH phosphorylation and dephosphorylation
Organism: an organism or community that the file does not name
3 reactions and 2 genes.
The model file names no subsystems; reactions are grouped by the subsystem or pathway that their identifiers have in BiGG, VMH, KEGG or MetaCyc, so a group may be only a fragment of its pathway.

reaction | equation | compartment | EC | gene rule | PMID
ATP:NADH 2'-phosphotransferase | ATP + NADH -> NADPH + ADP + H+ | cytosol_0 | 2.7.1.86 | 8860897.g7505.t1 or 5034857.estExt_Genemark4.C_1_t60319 | -
ATP:NADH 2'-phosphotransferase | ATP + NADH -> NADPH + ADP + H+ | peroxisome_0 | 2.7.1.86 | 5034857.estExt_Genemark4.C_1_t60319 or 8860897.g7505.t1 | -
RXN-7703 | H2O + NADPH <-> NADH + Phosphate | cytosol_0 | 3.1.3.- | unknown gene | -